Metabolic pathways - Spirosoma aureum (part 3 of 8)
KEGG pathway spib01100
Organism: Spirosoma aureum (Prokaryotes > Bacteria > Bacteroidota > Spirosoma)
Projected from a reference pathway through KEGG orthologs, so not all of it need apply to this organism.

UDP-ManNAc3NAcA biosynthesis, UDP-GlcNAc => UDP-ManNAc3NAcA (module M01035, complete in this genome):
Step 1: UDP-N-acetyl-alpha-D-glucosamine <=> UDP-N-acetyl-2-amino-2-deoxy-D-glucuronate. UDP-N-acetyl-alpha-D-glucosamine + 2 NAD+ + H2O <=> UDP-N-acetyl-2-amino-2-deoxy-D-glucuronate + 2 NADH + 2 H+ (R00421, EC 1.1.1.136). Catalysed by UDP-N-acetyl-D-glucosamine/UDP-N-acetyl-D-galactosamine dehydrogenase: G8759_15325, G8759_28155.
Step 2: UDP-N-acetyl-2-amino-2-deoxy-D-glucuronate <=> UDP-2-acetamido-2-deoxy-alpha-D-ribo-hex-3-uluronate. UDP-N-acetyl-2-amino-2-deoxy-D-glucuronate + NAD+ <=> UDP-2-acetamido-2-deoxy-alpha-D-ribo-hex-3-uluronate + NADH + H+ (R10140, EC 1.1.1.335). Catalysed by UDP-N-acetyl-2-amino-2-deoxyglucuronate dehydrogenase: G8759_15345; UDP-N-acetyl-2-amino-2-deoxyglucuronate dehydrogenase: G8759_06370.
Step 3: UDP-2-acetamido-2-deoxy-alpha-D-ribo-hex-3-uluronate <=> UDP-2-acetamido-3-amino-2,3-dideoxy-alpha-D-glucuronate. UDP-2-acetamido-2-deoxy-alpha-D-ribo-hex-3-uluronate + L-Glutamate <=> UDP-2-acetamido-3-amino-2,3-dideoxy-alpha-D-glucuronate + 2-Oxoglutarate (R10141, EC 2.6.1.98). Catalysed by UDP-2-acetamido-2-deoxy-ribo-hexuluronate aminotransferase: G8759_15335.
Step 4: UDP-2-acetamido-3-amino-2,3-dideoxy-alpha-D-glucuronate <=> UDP-2,3-diacetamido-2,3-dideoxy-alpha-D-glucuronate. Acetyl-CoA + UDP-2-acetamido-3-amino-2,3-dideoxy-alpha-D-glucuronate <=> CoA + UDP-2,3-diacetamido-2,3-dideoxy-alpha-D-glucuronate (R10100, EC 2.3.1.201). Catalysed by UDP-2-acetamido-3-amino-2,3-dideoxy-glucuronate N-acetyltransferase: G8759_15340.
Step 5: UDP-2,3-diacetamido-2,3-dideoxy-alpha-D-glucuronate <=> UDP-2,3-diacetamido-2,3-dideoxy-alpha-D-mannuronate (R09600, EC 5.1.3.23). Catalysed by UDP-GlcNAc3NAcA epimerase: wecB (G8759_15505).

GDP-D-Rha4N biosynthesis, Fru-6P => GDP-D-Rha4N (module M01006, complete in this genome):
Step 1: D-Fructose 6-phosphate <=> D-Mannose 6-phosphate. D-Mannose 6-phosphate <=> D-Fructose 6-phosphate (R00772, EC 5.3.1.8). Catalysed by mannose-6-phosphate isomerase: G8759_11810.
Step 2: D-Mannose 6-phosphate <=> D-Mannose 1-phosphate (R01818, EC 5.4.2.8). Catalysed by phosphomannomutase: glmM (G8759_31650).
Step 3: D-Mannose 1-phosphate <=> GDP-mannose. GTP + D-Mannose 1-phosphate <=> Diphosphate + GDP-mannose (R00885, EC 2.7.7.13). Catalysed by mannose-1-phosphate guanylyltransferase: G8759_02920.
Step 4: GDP-mannose <=> GDP-4-dehydro-6-deoxy-D-mannose. GDP-mannose <=> GDP-4-dehydro-6-deoxy-D-mannose + H2O (R00888, EC 4.2.1.47). Catalysed by GDPmannose 4,6-dehydratase: gmd (G8759_01115), G8759_04920.
Step 5: GDP-4-dehydro-6-deoxy-D-mannose <=> GDP-4-amino-4,6-dideoxy-alpha-D-mannose. GDP-4-amino-4,6-dideoxy-alpha-D-mannose + 2-Oxoglutarate <=> GDP-4-dehydro-6-deoxy-D-mannose + L-Glutamate (R10460, EC 2.6.1.102). Catalysed by perosamine synthetase: G8759_15490.

Adenine ribonucleotide biosynthesis, IMP => ADP,ATP (module M00049, complete in this genome):
Step 1: IMP <=> N6-(1,2-Dicarboxyethyl)-AMP. GTP + IMP + L-Aspartate <=> GDP + Orthophosphate + N6-(1,2-Dicarboxyethyl)-AMP (R01135, EC 6.3.4.4). Catalysed by adenylosuccinate synthase: G8759_18405.
Step 2: N6-(1,2-Dicarboxyethyl)-AMP <=> AMP. N6-(1,2-Dicarboxyethyl)-AMP <=> Fumarate + AMP (R01083, EC 4.3.2.2). Catalysed by adenylosuccinate lyase: purB.
Step 3: AMP <=> ADP. ATP + AMP <=> 2 ADP (R00127, EC 2.7.4.3). Catalysed by adenylate kinase: G8759_35415.
Step 4: ADP <=> ATP. ATP + NDP <=> ADP + Nucleoside triphosphate (R00331, EC 2.7.4.6). Catalysed by nucleoside-diphosphate kinase: G8759_03495.

CMP-KDO biosynthesis, ribulose-5P => CMP-KDO (module M00063, complete in this genome):
Step 1: D-Ribulose 5-phosphate <=> D-Arabinose 5-phosphate. D-Arabinose 5-phosphate <=> D-Ribulose 5-phosphate (R01530, EC 5.3.1.13). Catalysed by arabinose-5-phosphate isomerase: G8759_00925.
Step 2: D-Arabinose 5-phosphate <=> 3-Deoxy-D-manno-octulosonate 8-phosphate. 3-Deoxy-D-manno-octulosonate 8-phosphate + Orthophosphate <=> Phosphoenolpyruvate + D-Arabinose 5-phosphate + H2O (R03254, EC 2.5.1.55). Catalysed by 2-dehydro-3-deoxyphosphooctonate aldolase (KDO 8-P synthase): kdsA (G8759_31765).
Step 3: 3-Deoxy-D-manno-octulosonate 8-phosphate <=> 3-Deoxy-D-manno-octulosonate. 3-Deoxy-D-manno-octulosonate 8-phosphate + H2O <=> 3-Deoxy-D-manno-octulosonate + Orthophosphate (R03350, EC 3.1.3.45). Catalysed by 3-deoxy-D-manno-octulosonate 8-phosphate phosphatase (KDO 8-P phosphatase): G8759_02555, G8759_19530, G8759_31760.
Step 4: 3-Deoxy-D-manno-octulosonate <=> CMP-3-deoxy-D-manno-octulosonate. CTP + 3-Deoxy-D-manno-octulosonate <=> Diphosphate + CMP-3-deoxy-D-manno-octulosonate (R03351, EC 2.7.7.38). Catalysed by 3-deoxy-manno-octulosonate cytidylyltransferase (CMP-KDO synthetase): kdsB (G8759_31755).

Isoleucine biosynthesis, pyruvate => 2-oxobutanoate (module M00535, complete in this genome):
Step 1: Pyruvate <=> (R)-2-Methylmalate. Acetyl-CoA + Pyruvate + H2O <=> (R)-2-Methylmalate + CoA (R07399, EC 2.3.3.21). Catalysed by (R)-citramalate synthase: G8759_02620.
Step 2: (R)-2-Methylmalate <=> 2-Methylmaleate. (R)-2-Methylmalate <=> 2-Methylmaleate + H2O (R03896, EC 4.2.1.35). Catalysed by 3-isopropylmalate/(R)-2-methylmalate dehydratase large subunit: leuC (G8759_02630); 3-isopropylmalate/(R)-2-methylmalate dehydratase small subunit: leuD (G8759_02625).
Step 3: 2-Methylmaleate <=> D-erythro-3-Methylmalate. 2-Methylmaleate + H2O <=> D-erythro-3-Methylmalate (R03898, EC 4.2.1.35). Catalysed by 3-isopropylmalate/(R)-2-methylmalate dehydratase large subunit: leuC; 3-isopropylmalate/(R)-2-methylmalate dehydratase small subunit: leuD.
Step 4: D-erythro-3-Methylmalate <=> 2-Oxobutanoate. 2-Oxobutanoate + CO2 + NADH + H+ <=> D-erythro-3-Methylmalate + NAD+ (R00994, EC 1.1.1.85). Catalysed by 3-isopropylmalate dehydrogenase: leuB (G8759_02615), leuB (G8759_20945).

Glycine cleavage system (module M00621, complete in this genome):
Step 1: Glycine + Lipoylprotein <=> [Protein]-S8-aminomethyldihydrolipoyllysine + CO2 (R03425, EC 1.4.4.2). Catalysed by glycine cleavage system P protein (glycine dehydrogenase): gcvP (G8759_03670).
Step 2: [Protein]-S8-aminomethyldihydrolipoyllysine + Tetrahydrofolate <=> Dihydrolipoylprotein + 5,10-Methylenetetrahydrofolate + Ammonia (R04125, EC 2.1.2.10). Catalysed by glycine cleavage system T protein (aminomethyltransferase): gcvT (G8759_33535).
Step 3: Dihydrolipoylprotein <=> Lipoylprotein. Dihydrolipoylprotein + NAD+ <=> Lipoylprotein + NADH + H+ (R03815, EC 1.8.1.4). Catalysed by dihydrolipoyl dehydrogenase: lpdA.
Step 4: From the substrate of step 2: Glycine + Tetrahydrofolate <=> Ammonia + 5,10-Methylenetetrahydrofolate. Glycine + Tetrahydrofolate + NAD+ <=> 5,10-Methylenetetrahydrofolate + Ammonia + CO2 + NADH + H+ (R01221, EC 1.4.1.27). Catalysed by glycine cleavage system P protein (glycine dehydrogenase): gcvP; dihydrolipoyl dehydrogenase: lpdA; glycine cleavage system T protein (aminomethyltransferase): gcvT; glycine cleavage system H protein: gcvH (G8759_33180).

Leucine biosynthesis, 2-oxoisovalerate => 2-oxoisocaproate (module M00432, complete in this genome):
Step 1: 3-Methyl-2-oxobutanoic acid + Acetyl-CoA <=> alpha-Isopropylmalate. alpha-Isopropylmalate + CoA <=> Acetyl-CoA + 3-Methyl-2-oxobutanoic acid + H2O (R01213, EC 2.3.3.13). Catalysed by 2-isopropylmalate synthase: G8759_02610.
Step 2: alpha-Isopropylmalate => (2R,3S)-3-Isopropylmalate. alpha-Isopropylmalate <=> 2-Isopropylmaleate + H2O (R03968, EC 4.2.1.33). Catalysed by 3-isopropylmalate/(R)-2-methylmalate dehydratase large subunit: leuC; 3-isopropylmalate/(R)-2-methylmalate dehydratase small subunit: leuD. Then: (2R,3S)-3-Isopropylmalate <=> 2-Isopropylmaleate + H2O (R04001, EC 4.2.1.33). Catalysed by 3-isopropylmalate/(R)-2-methylmalate dehydratase large subunit: leuC; 3-isopropylmalate/(R)-2-methylmalate dehydratase small subunit: leuD.
Step 3: (2R,3S)-3-Isopropylmalate <=> 4-Methyl-2-oxopentanoate. (2R,3S)-3-Isopropylmalate + NAD+ <=> (2S)-2-Isopropyl-3-oxosuccinate + NADH + H+ (R04426, EC 1.1.1.85). Catalysed by 3-isopropylmalate dehydrogenase: leuB. Then: 4-Methyl-2-oxopentanoate + CO2 <=> (2S)-2-Isopropyl-3-oxosuccinate (R01652). Non-enzymatic.

Fatty acid biosynthesis, initiation (module M00082, complete in this genome):
Step 1: Acetyl-CoA <=> Malonyl-CoA. ATP + Acetyl-CoA + HCO3- <=> ADP + Orthophosphate + Malonyl-CoA (R00742, EC 6.4.1.2). Catalysed by acetyl-CoA carboxylase, biotin carboxylase subunit: accC (G8759_03960); acetyl-CoA carboxylase carboxyl transferase subunit alpha: G8759_29230; acetyl-CoA carboxylase carboxyl transferase subunit beta: G8759_34845; acetyl-CoA carboxylase biotin carboxyl carrier protein: accB (G8759_03965).
Step 2: Malonyl-CoA <=> Malonyl-[acyl-carrier protein]. Malonyl-CoA + Acyl-carrier protein <=> CoA + Malonyl-[acyl-carrier protein] (R01626, EC 2.3.1.39). Catalysed by [acyl-carrier-protein] S-malonyltransferase: fabD (G8759_35220).
Step 3: From the substrate of step 1: Acetyl-CoA <=> Acetyl-[acyl-carrier protein]. Reaction R01624. No gene is listed for this step.
Step 4: Acetyl-[acyl-carrier protein] + Malonyl-[acyl-carrier protein] <=> Acetoacetyl-[acp]. Reaction R04355 (fabF, G8759_28790, G8759_28800), as in step 1 of module M00083.
* Alternative to steps 3-4: Acetyl-CoA + Malonyl-[acyl-carrier protein] <=> Acetoacetyl-[acp]. Acetyl-CoA + Malonyl-[acyl-carrier protein] <=> Acetoacetyl-[acp] + CoA + CO2 (R10707, EC 2.3.1.180). Catalysed by 3-oxoacyl-[acyl-carrier-protein] synthase III: G8759_03975, G8759_04890, G8759_07615, G8759_13250, G8759_20445.

dTDP-L-Rha biosynthesis, Glc-1P => dTDP-L-Rha (module M00793, complete in this genome):
Step 1: D-Glucose 1-phosphate <=> dTDP-glucose. dTTP + D-Glucose 1-phosphate <=> Diphosphate + dTDP-glucose (R02328, EC 2.7.7.24). Catalysed by glucose-1-phosphate thymidylyltransferase: rfbA (G8759_33930).
Step 2: dTDP-glucose <=> dTDP-4-oxo-6-deoxy-D-glucose. dTDP-glucose <=> dTDP-4-oxo-6-deoxy-D-glucose + H2O (R06513, EC 4.2.1.46). Catalysed by dTDP-glucose 4,6-dehydratase: G8759_08045, rfbB (G8759_33925).
Step 3: dTDP-4-oxo-6-deoxy-D-glucose <=> dTDP-4-dehydro-beta-L-rhamnose (R06514, EC 5.1.3.13). Catalysed by dTDP-4-dehydrorhamnose 3,5-epimerase: rfbC (G8759_11900).
Step 4: dTDP-4-dehydro-beta-L-rhamnose <=> dTDP-L-rhamnose. dTDP-L-rhamnose + NADP+ <=> dTDP-4-dehydro-beta-L-rhamnose + NADPH + H+ (R02777, EC 1.1.1.133). Catalysed by dTDP-4-dehydrorhamnose reductase: G8759_34485.

Lipoic acid biosynthesis, plants and bacteria, octanoyl-ACP => dihydrolipoyl-E2/H (module M00881, complete in this genome):
Step 1: Octanoyl-[acp] <=> [Lipoyl-carrier protein E2]-N6-octanoyl-L-lysine. Octanoyl-[acp] + Lipoyl-carrier protein E2 <=> [Lipoyl-carrier protein E2]-N6-octanoyl-L-lysine + Acyl-carrier protein (R12427, EC 2.3.1.181). Catalysed by lipoyl(octanoyl) transferase: lipB (G8759_03540).
Step 2: [Lipoyl-carrier protein E2]-N6-octanoyl-L-lysine <=> Enzyme N6-(dihydrolipoyl)lysine. [Lipoyl-carrier protein E2]-N6-octanoyl-L-lysine + [Fe-S] cluster scaffold protein carrying a [4Fe-4S]2+ cluster + 2 S-Adenosyl-L-methionine + 2 Reduced [2Fe-2S] ferredoxin + 8 H+ <=> Enzyme N6-(dihydrolipoyl)lysine + [Fe-S] cluster scaffold protein + 2 Hydrogen sulfide + 4 Fe2+ + 2 L-Methionine + 2 5'-Deoxyadenosine + 2 Oxidized [2Fe-2S] ferredoxin (R12423, EC 2.8.1.8). Catalysed by lipoyl synthase: lipA (G8759_29355).
Step 3: From the substrate of step 1: Octanoyl-[acp] <=> [Glycine cleavage system H]-N6-octanoyl-L-lysine. Octanoyl-[acp] + Glycine cleavage system H <=> [Glycine cleavage system H]-N6-octanoyl-L-lysine + Acyl-carrier protein (R12428, EC 2.3.1.181). Catalysed by lipoyl(octanoyl) transferase: lipB.
Step 4: [Glycine cleavage system H]-N6-octanoyl-L-lysine <=> Dihydrolipoylprotein. [Glycine cleavage system H]-N6-octanoyl-L-lysine + [Fe-S] cluster scaffold protein carrying a [4Fe-4S]2+ cluster + 2 S-Adenosyl-L-methionine + 2 Reduced [2Fe-2S] ferredoxin + 8 H+ <=> Dihydrolipoylprotein + [Fe-S] cluster scaffold protein + 2 Hydrogen sulfide + 4 Fe2+ + 2 L-Methionine + 2 5'-Deoxyadenosine + 2 Oxidized [2Fe-2S] ferredoxin (R12424, EC 2.8.1.8). Catalysed by lipoyl synthase: lipA.

Proline metabolism (module M00972, complete in this genome):
Step 1: L-Ornithine <=> L-Glutamate 5-semialdehyde. L-Ornithine + 2-Oxoglutarate <=> L-Glutamate 5-semialdehyde + L-Glutamate (R00667, EC 2.6.1.13). Catalysed by ornithine--oxo-acid transaminase: rocD (G8759_35050).
Step 2: L-Glutamate 5-semialdehyde <=> (S)-1-Pyrroline-5-carboxylate. L-Glutamate 5-semialdehyde <=> (S)-1-Pyrroline-5-carboxylate + H2O (R03314). Non-enzymatic.
Step 3: (S)-1-Pyrroline-5-carboxylate <=> L-Proline. L-Proline + NAD+ <=> (S)-1-Pyrroline-5-carboxylate + NADH + H+ (R01248, EC 1.5.1.2). Catalysed by pyrroline-5-carboxylate reductase: G8759_00955. Alternatively: L-Proline + NADP+ <=> (S)-1-Pyrroline-5-carboxylate + NADPH + H+ (R01251, EC 1.5.1.2). Catalysed by pyrroline-5-carboxylate reductase: G8759_00955.
Step 4: L-Proline <=> (S)-1-Pyrroline-5-carboxylate. L-Proline + Quinone <=> (S)-1-Pyrroline-5-carboxylate + Hydroquinone (R01253, EC 1.5.5.2). Catalysed by proline dehydrogenase: G8759_04470, G8759_09280.

Guanine ribonucleotide degradation, GMP => Urate (module M00959, complete in this genome):
Step 1: GMP <=> Guanosine. GMP + H2O <=> Guanosine + Orthophosphate (R01227, EC 3.1.3.5). Catalysed by 5'-nucleotidase: G8759_11045, G8759_24580; 5'/3'-nucleotidase: surE.
Step 2: Guanosine <=> Guanine. Guanosine + Orthophosphate <=> Guanine + alpha-D-Ribose 1-phosphate (R02147, EC 2.4.2.1). Catalysed by purine-nucleoside/S-methyl-5'-thioadenosine phosphorylase / adenosine deaminase: pgeF.
Step 3: Guanine <=> Xanthine. Guanine + H2O <=> Xanthine + Ammonia (R01676, EC 3.5.4.3). Catalysed by guanine deaminase: G8759_31785.
Step 4: Xanthine <=> Urate. Reaction R02103 (G8759_19660, G8759_35025, G8759_19655, G8759_35030, G8759_09090, G8759_09085, G8759_19650, G8759_35035), as in step 7 of module M00958.

Thiamine salvage pathway, HMP/HET => TMP (module M00899, complete in this genome):
Step 1: 5-(2-Hydroxyethyl)-4-methylthiazole <=> 4-Methyl-5-(2-phosphooxyethyl)thiazole. ATP + 5-(2-Hydroxyethyl)-4-methylthiazole <=> ADP + 4-Methyl-5-(2-phosphooxyethyl)thiazole (R04448, EC 2.7.1.50). Catalysed by hydroxyethylthiazole kinase: thiM (G8759_01375).
Step 2: New starting compound: 4-Amino-5-hydroxymethyl-2-methylpyrimidine <=> 4-Amino-2-methyl-5-(phosphooxymethyl)pyrimidine. ATP + 4-Amino-5-hydroxymethyl-2-methylpyrimidine <=> ADP + 4-Amino-2-methyl-5-(phosphooxymethyl)pyrimidine (R03471, EC 2.7.1.49). Catalysed by hydroxymethylpyrimidine/phosphomethylpyrimidine kinase: thiD (G8759_01365).
Step 3: 4-Amino-2-methyl-5-(phosphooxymethyl)pyrimidine <=> 4-Amino-5-hydroxymethyl-2-methylpyrimidine diphosphate. ATP + 4-Amino-2-methyl-5-(phosphooxymethyl)pyrimidine <=> ADP + 4-Amino-5-hydroxymethyl-2-methylpyrimidine diphosphate (R04509, EC 2.7.4.7). Catalysed by hydroxymethylpyrimidine/phosphomethylpyrimidine kinase: thiD.
Step 4: 4-Amino-5-hydroxymethyl-2-methylpyrimidine diphosphate + 4-Methyl-5-(2-phosphooxyethyl)thiazole <=> Thiamin monophosphate. 4-Amino-5-hydroxymethyl-2-methylpyrimidine diphosphate + 4-Methyl-5-(2-phosphooxyethyl)thiazole <=> Diphosphate + Thiamin monophosphate (R03223, EC 2.5.1.3). Catalysed by thiamine-phosphate pyrophosphorylase: thiE (G8759_01370), G8759_19300, G8759_19320.

dTDP-D-Fuc4NAc biosynthesis, Glc-1P => dTDP-D-Fuc4NAc (module M01025, complete in this genome):
Step 1: D-Glucose 1-phosphate <=> dTDP-glucose. Reaction R02328 (rfbA), as in step 1 of module M00793.
Step 2: dTDP-glucose <=> dTDP-4-oxo-6-deoxy-D-glucose. Reaction R06513 (G8759_08045, rfbB), as in step 2 of module M00793.
Step 3: dTDP-4-oxo-6-deoxy-D-glucose <=> dTDP-4-amino-4,6-dideoxy-D-galactose. dTDP-4-amino-4,6-dideoxy-D-galactose + 2-Oxoglutarate <=> dTDP-4-oxo-6-deoxy-D-glucose + L-Glutamate (R04438, EC 2.6.1.59). Catalysed by dTDP-4-amino-4,6-dideoxygalactose transaminase: rffA (G8759_15420).
Step 4: dTDP-4-amino-4,6-dideoxy-D-galactose <=> dTDP-4-acetamido-4,6-dideoxy-alpha-D-galactose. Acetyl-CoA + dTDP-4-amino-4,6-dideoxy-D-galactose <=> CoA + dTDP-4-acetamido-4,6-dideoxy-alpha-D-galactose (R10142, EC 2.3.1.210). Catalysed by dTDP-4-amino-4,6-dideoxy-D-galactose acyltransferase: G8759_15415.

Zeaxanthin biosynthesis, lycopene => beta-carotene => zeaxanthin (module M01045, complete in this genome):
Step 1: Lycopene <=> gamma-Carotene (R05341, EC 5.5.1.19). Catalysed by lycopene beta-cyclase: G8759_29350.
Step 2: gamma-Carotene <=> beta-Carotene (R03824, EC 5.5.1.19). Catalysed by lycopene beta-cyclase: G8759_29350.
Step 3: beta-Carotene => beta-Cryptoxanthin. beta-Carotene + 2 Reduced ferredoxin + H+ + Oxygen <=> beta-Cryptoxanthin + 2 Oxidized ferredoxin + H2O (R07558, EC 1.14.15.24). Catalysed by beta-carotene 3-hydroxylase: G8759_03835.
Step 4: beta-Cryptoxanthin => Zeaxanthin. beta-Cryptoxanthin + 2 Reduced ferredoxin + H+ + Oxygen <=> Zeaxanthin + 2 Oxidized ferredoxin + H2O (R07559, EC 1.14.15.24). Catalysed by beta-carotene 3-hydroxylase: G8759_03835.

C10-C20 isoprenoid biosynthesis, bacteria (module M00364, complete in this genome):
Step 1: Dimethylallyl diphosphate + Isopentenyl diphosphate <=> Geranyl diphosphate. Dimethylallyl diphosphate + Isopentenyl diphosphate <=> Diphosphate + Geranyl diphosphate (R01658, EC 2.5.1.1). Catalysed by geranylgeranyl diphosphate synthase, type II: G8759_03205.
Step 2: Geranyl diphosphate + Isopentenyl diphosphate <=> trans,trans-Farnesyl diphosphate. Geranyl diphosphate + Isopentenyl diphosphate <=> Diphosphate + trans,trans-Farnesyl diphosphate (R02003, EC 2.5.1.10). Catalysed by geranylgeranyl diphosphate synthase, type II: G8759_03205.
Step 3: trans,trans-Farnesyl diphosphate + Isopentenyl diphosphate <=> Geranylgeranyl diphosphate. trans,trans-Farnesyl diphosphate + Isopentenyl diphosphate <=> Diphosphate + Geranylgeranyl diphosphate (R02061, EC 2.5.1.29). Catalysed by geranylgeranyl diphosphate synthase, type II: G8759_03205.

Proline biosynthesis, glutamate => proline (module M00015, complete in this genome):
Step 1: L-Glutamate <=> L-Glutamyl 5-phosphate. ATP + L-Glutamate <=> ADP + L-Glutamyl 5-phosphate (R00239, EC 2.7.2.11). Catalysed by glutamate 5-kinase: proB (G8759_11850).
Step 2: L-Glutamyl 5-phosphate <=> L-Glutamate 5-semialdehyde. L-Glutamate 5-semialdehyde + Orthophosphate + NADP+ <=> L-Glutamyl 5-phosphate + NADPH + H+ (R03313, EC 1.2.1.41). Catalysed by glutamate-5-semialdehyde dehydrogenase: G8759_11845.
Step 3: L-Glutamate 5-semialdehyde <=> (S)-1-Pyrroline-5-carboxylate. L-Glutamate 5-semialdehyde <=> (S)-1-Pyrroline-5-carboxylate + H2O (R03314). Non-enzymatic.
Step 4: (S)-1-Pyrroline-5-carboxylate <=> L-Proline. Reaction R01251 (G8759_00955), as in step 3 of module M00972.

UDP-Glc biosynthesis, Glc => UDP-Glc (module M00549, complete in this genome):
Step 1: alpha-D-Glucose <=> alpha-D-Glucose 6-phosphate. Reaction R01786 (G8759_01135, G8759_26965, G8759_29425, G8759_32720), as in step 1 of module M00001.
Step 2: alpha-D-Glucose 6-phosphate <=> D-Glucose 1-phosphate. D-Glucose 1-phosphate <=> alpha-D-Glucose 6-phosphate (R00959, EC 5.4.2.2). Catalysed by phosphoglucomutase: G8759_06945.
Step 3: D-Glucose 1-phosphate <=> UDP-glucose. UTP + D-Glucose 1-phosphate <=> Diphosphate + UDP-glucose (R00289, EC 2.7.7.9). Catalysed by UTP--glucose-1-phosphate uridylyltransferase: galU (G8759_34660).

Phosphatidylethanolamine (PE) biosynthesis, PA => PS => PE (module M00093, complete in this genome):
Step 1: Phosphatidate <=> CDP-diacylglycerol. CTP + Phosphatidate <=> Diphosphate + CDP-diacylglycerol (R01799, EC 2.7.7.41). Catalysed by phosphatidate cytidylyltransferase: G8759_14440, G8759_22925.
Step 2: CDP-diacylglycerol <=> Phosphatidylserine. CDP-diacylglycerol + L-Serine <=> CMP + Phosphatidylserine (R01800, EC 2.7.8.8). Catalysed by CDP-diacylglycerol---serine O-phosphatidyltransferase: pssA (G8759_07625).
Step 3: Phosphatidylserine <=> Phosphatidylethanolamine. Phosphatidylserine <=> Phosphatidylethanolamine + CO2 (R02055, EC 4.1.1.65). Catalysed by phosphatidylserine decarboxylase: G8759_02425.

Cysteine biosynthesis, serine => cysteine (module M00021, complete in this genome):
Step 1: L-Serine <=> O-Acetyl-L-serine. L-Serine + Acetyl-CoA <=> O-Acetyl-L-serine + CoA (R00586, EC 2.3.1.30). Catalysed by serine O-acetyltransferase: G8759_15855.
Step 2: O-Acetyl-L-serine + Hydrogen sulfide <=> L-Cysteine. O-Acetyl-L-serine + Hydrogen sulfide <=> L-Cysteine + Acetate (R00897, EC 2.5.1.47). Catalysed by cysteine synthase: G8759_09395, G8759_11015, cysK (G8759_15850).

Cysteine biosynthesis, homocysteine + serine => cysteine (module M00338, complete in this genome):
Step 1: L-Serine + L-Homocysteine <=> L-Cystathionine. L-Serine + L-Homocysteine <=> L-Cystathionine + H2O (R01290, EC 4.2.1.22). Catalysed by cystathionine beta-synthase: G8759_33865.
Step 2: L-Cystathionine <=> L-Cysteine. L-Cystathionine + H2O <=> L-Cysteine + Ammonia + 2-Oxobutanoate (R01001, EC 4.4.1.1). Catalysed by cystathionine gamma-lyase: G8759_02485.

Phosphate acetyltransferase-acetate kinase pathway, acetyl-CoA => acetate (module M00579, complete in this genome):
Step 1: Acetyl-CoA <=> Acetyl phosphate. Acetyl-CoA + Orthophosphate <=> CoA + Acetyl phosphate (R00230, EC 2.3.1.8). Catalysed by phosphate acetyltransferase: pta (G8759_21785).
Step 2: Acetyl phosphate <=> Acetate. ATP + Acetate <=> ADP + Acetyl phosphate (R00315, EC 2.7.2.1). Catalysed by acetate kinase: G8759_21790.

UDP-GlcA/GalA biosynthesis, UDP-Glc => UDP-GlcA => UDP-GalA (module M00999, complete in this genome):
Step 1: UDP-glucose <=> UDP-glucuronate. UDP-glucose + H2O + 2 NAD+ <=> UDP-glucuronate + 2 NADH + 2 H+ (R00286, EC 1.1.1.22). Catalysed by UDPglucose 6-dehydrogenase: G8759_08040.
Step 2: UDP-glucuronate <=> UDP-D-galacturonate (R01385, EC 5.1.3.6). Catalysed by UDP-glucuronate 4-epimerase: G8759_29075.

KDO2-lipid A biosynthesis, Raetz pathway, LpxL-LpxM type (module M00060, partly present):
Step 1: UDP-N-acetyl-alpha-D-glucosamine <=> UDP-3-O-(3-hydroxytetradecanoyl)-N-acetylglucosamine. (3R)-3-Hydroxytetradecanoyl-[acyl-carrier protein] + UDP-N-acetyl-alpha-D-glucosamine <=> Acyl-carrier protein + UDP-3-O-(3-hydroxytetradecanoyl)-N-acetylglucosamine (R04567, EC 2.3.1.129). Catalysed by UDP-N-acetylglucosamine acyltransferase: lpxA (G8759_10820).
Step 2: UDP-3-O-(3-hydroxytetradecanoyl)-N-acetylglucosamine <=> UDP-3-O-(3-hydroxytetradecanoyl)-D-glucosamine. UDP-3-O-(3-hydroxytetradecanoyl)-N-acetylglucosamine + H2O <=> UDP-3-O-(3-hydroxytetradecanoyl)-D-glucosamine + Acetate (R04587, EC 3.5.1.108). Catalysed by UDP-3-O-[3-hydroxymyristoyl] N-acetylglucosamine deacetylase / 3-hydroxyacyl-[acyl-carrier-protein] dehydratase: G8759_10815.
Step 3: UDP-3-O-(3-hydroxytetradecanoyl)-D-glucosamine <=> UDP-2,3-bis(3-hydroxytetradecanoyl)glucosamine. UDP-3-O-(3-hydroxytetradecanoyl)-D-glucosamine + (3R)-3-Hydroxytetradecanoyl-[acyl-carrier protein] <=> UDP-2,3-bis(3-hydroxytetradecanoyl)glucosamine + Acyl-carrier protein (R04550, EC 2.3.1.191). Catalysed by UDP-3-O-[3-hydroxymyristoyl] glucosamine N-acyltransferase: lpxD (G8759_10810).
Step 4: UDP-2,3-bis(3-hydroxytetradecanoyl)glucosamine <=> Lipid X. UDP-2,3-bis(3-hydroxytetradecanoyl)glucosamine + H2O <=> UMP + Lipid X (R04549, EC 3.6.1.54). Catalysed by UDP-2,3-diacylglucosamine hydrolase: G8759_22965.
Step 5: UDP-2,3-bis(3-hydroxytetradecanoyl)glucosamine + Lipid X <=> Lipid A disaccharide. UDP-2,3-bis(3-hydroxytetradecanoyl)glucosamine + Lipid X <=> UDP + Lipid A disaccharide (R04606, EC 2.4.1.182). Catalysed by lipid-A-disaccharide synthase: lpxB (G8759_06765).
Step 6: Lipid A disaccharide <=> 2,3,2'3'-Tetrakis(3-hydroxytetradecanoyl)-D-glucosaminyl-1,6-beta-D-glucosamine 1,4'-bisphosphate. ATP + Lipid A disaccharide <=> ADP + 2,3,2'3'-Tetrakis(3-hydroxytetradecanoyl)-D-glucosaminyl-1,6-beta-D-glucosamine 1,4'-bisphosphate (R04657, EC 2.7.1.130). Catalysed by tetraacyldisaccharide 4'-kinase: lpxK (G8759_24745).
Step 7: 2,3,2'3'-Tetrakis(3-hydroxytetradecanoyl)-D-glucosaminyl-1,6-beta-D-glucosamine 1,4'-bisphosphate <=> 3-Deoxy-D-manno-octulosonyl-lipid IV(A). 2,3,2'3'-Tetrakis(3-hydroxytetradecanoyl)-D-glucosaminyl-1,6-beta-D-glucosamine 1,4'-bisphosphate + CMP-3-deoxy-D-manno-octulosonate <=> 3-Deoxy-D-manno-octulosonyl-lipid IV(A) + CMP (R04658, EC 2.4.99.12). Catalysed by 3-deoxy-D-manno-octulosonic-acid transferase: G8759_33880.
Step 8: 3-Deoxy-D-manno-octulosonyl-lipid IV(A) <=> KDO2-lipid IVA. 3-Deoxy-D-manno-octulosonyl-lipid IV(A) + CMP-3-deoxy-D-manno-octulosonate <=> KDO2-lipid IVA + CMP (R05074, EC 2.4.99.13). Catalysed by 3-deoxy-D-manno-octulosonic-acid transferase: G8759_33880.
Step 9: KDO2-lipid IVA <=> Lauroyl-KDO2-lipid IV(A). Dodecanoyl-[acyl-carrier protein] + KDO2-lipid IVA <=> Lauroyl-KDO2-lipid IV(A) + Acyl-carrier protein (R05146, EC 2.3.1.241). Catalysed by Kdo2-lipid IVA lauroyltransferase/acyltransferase: G8759_24510.
Step 10: Lauroyl-KDO2-lipid IV(A) <=> KDO2-lipid A. Reaction R05075. No gene is listed for this step.

Lysine biosynthesis, succinyl-DAP pathway, aspartate => lysine (module M00016, partly present):
Step 1: L-Aspartate <=> 4-Phospho-L-aspartate. Reaction R00480 (G8759_02510, G8759_03265, thrA), as in step 1 of module M00527.
Step 2: 4-Phospho-L-aspartate <=> L-Aspartate 4-semialdehyde. Reaction R02291 (G8759_00180), as in step 2 of module M00527.
Step 3: L-Aspartate 4-semialdehyde <=> (2S,4S)-4-Hydroxy-2,3,4,5-tetrahydrodipicolinate. Reaction R10147 (G8759_13770, G8759_25935), as in step 3 of module M00527.
Step 4: (2S,4S)-4-Hydroxy-2,3,4,5-tetrahydrodipicolinate <=> 2,3,4,5-Tetrahydrodipicolinate. Reaction R04198 (dapB), as in step 4 of module M00527. Alternatively: Reaction R04199 (dapB), as in step 4 of module M00527.
Step 5: 2,3,4,5-Tetrahydrodipicolinate <=> N-Succinyl-2-L-amino-6-oxoheptanedioate. Succinyl-CoA + 2,3,4,5-Tetrahydrodipicolinate + H2O <=> CoA + N-Succinyl-2-L-amino-6-oxoheptanedioate (R04365, EC 2.3.1.117). Catalysed by 2,3,4,5-tetrahydropyridine-2,6-dicarboxylate N-succinyltransferase: G8759_19165.
Step 6: N-Succinyl-2-L-amino-6-oxoheptanedioate <=> N-Succinyl-LL-2,6-diaminoheptanedioate. N-Succinyl-LL-2,6-diaminoheptanedioate + 2-Oxoglutarate <=> N-Succinyl-2-L-amino-6-oxoheptanedioate + L-Glutamate (R04475, EC 2.6.1.17). Catalysed by acetylornithine/N-succinyldiaminopimelate aminotransferase: G8759_32175.
Step 7: N-Succinyl-LL-2,6-diaminoheptanedioate <=> LL-2,6-Diaminoheptanedioate. Reaction R02734. No gene is listed for this step.
Step 8: LL-2,6-Diaminoheptanedioate <=> meso-2,6-Diaminoheptanedioate. Reaction R02735 (G8759_20870), as in step 6 of module M00527.
Step 9: meso-2,6-Diaminoheptanedioate <=> L-Lysine. Reaction R00451 (lysA), as in step 7 of module M00527.

Methionine biosynthesis, aspartate => homoserine => methionine (module M00017, partly present):
Step 1: L-Aspartate <=> 4-Phospho-L-aspartate. Reaction R00480 (G8759_02510, G8759_03265, thrA), as in step 1 of module M00527.
Step 2: 4-Phospho-L-aspartate <=> L-Aspartate 4-semialdehyde. Reaction R02291 (G8759_00180), as in step 2 of module M00527.
Step 3: L-Aspartate 4-semialdehyde <=> L-Homoserine. Reaction R01773 (thrA), as in step 3 of module M00018. Alternatively: Reaction R01775 (thrA), as in step 3 of module M00018.
Step 4: L-Homoserine <=> O-Succinyl-L-homoserine. Succinyl-CoA + L-Homoserine <=> CoA + O-Succinyl-L-homoserine (R01777, EC 2.3.1.46). Catalysed by homoserine O-acetyltransferase/O-succinyltransferase: G8759_00505, metX (G8759_07780).
Step 5: O-Succinyl-L-homoserine <=> L-Cystathionine. O-Succinyl-L-homoserine + L-Cysteine <=> L-Cystathionine + Succinate (R03260, EC 2.5.1.48). Catalysed by cystathionine gamma-synthase: G8759_18110, G8759_18280.
Step 6: From the product of step 3: L-Homoserine <=> O-Phospho-L-homoserine. Reaction R01771 (G8759_05855), as in step 4 of module M00018.
Step 7: O-Phospho-L-homoserine <=> L-Cystathionine. Reaction R13363. No gene is listed for this step.
Step 8: L-Cystathionine <=> L-Homocysteine. Reaction R01286. No gene is listed for this step.
Step 9: L-Homocysteine <=> L-Methionine. 5-Methyltetrahydrofolate + L-Homocysteine <=> Tetrahydrofolate + L-Methionine (R00946, EC 2.1.1.13). Catalysed by 5-methyltetrahydrofolate--homocysteine methyltransferase: metH (G8759_29045). Alternatively: 5-Methyltetrahydropteroyltri-L-glutamate + L-Homocysteine <=> Tetrahydropteroyltri-L-glutamate + L-Methionine (R04405, EC 2.1.1.14). Catalysed by 5-methyltetrahydropteroyltriglutamate--homocysteine methyltransferase: G8759_26945, metE (G8759_27585).

Riboflavin biosynthesis, plants and bacteria, GTP => riboflavin/FMN/FAD (module M00125, partly present):
Step 1: GTP <=> 2,5-Diamino-6-(5-phospho-D-ribosylamino)pyrimidin-4(3H)-one. GTP + 4 H2O <=> Formate + 2,5-Diamino-6-(5-phospho-D-ribosylamino)pyrimidin-4(3H)-one + 2 Orthophosphate (R00425, EC 3.5.4.25). Catalysed by GTP cyclohydrolase II: ribA (G8759_09040); 3,4-dihydroxy 2-butanone 4-phosphate synthase / GTP cyclohydrolase II: G8759_05385.
Step 2: 2,5-Diamino-6-(5-phospho-D-ribosylamino)pyrimidin-4(3H)-one <=> 5-Amino-6-(5'-phosphoribosylamino)uracil. 2,5-Diamino-6-(5-phospho-D-ribosylamino)pyrimidin-4(3H)-one + H2O <=> 5-Amino-6-(5'-phosphoribosylamino)uracil + Ammonia (R03459, EC 3.5.4.26). Catalysed by diaminohydroxyphosphoribosylaminopyrimidine deaminase / 5-amino-6-(5-phosphoribosylamino)uracil reductase: ribD (G8759_16115).
Step 3: 5-Amino-6-(5'-phosphoribosylamino)uracil <=> 5-Amino-6-(5'-phospho-D-ribitylamino)uracil. 5-Amino-6-(5'-phospho-D-ribitylamino)uracil + NADP+ <=> 5-Amino-6-(5'-phosphoribosylamino)uracil + NADPH + H+ (R03458, EC 1.1.1.193). Catalysed by diaminohydroxyphosphoribosylaminopyrimidine deaminase / 5-amino-6-(5-phosphoribosylamino)uracil reductase: ribD.
Step 4: 5-Amino-6-(5'-phospho-D-ribitylamino)uracil <=> 5-Amino-6-(1-D-ribitylamino)uracil. Reaction R07280. No gene is listed for this step.
Step 5: New starting compound: D-Ribulose 5-phosphate <=> L-3,4-Dihydroxybutan-2-one 4-phosphate. D-Ribulose 5-phosphate <=> L-3,4-Dihydroxybutan-2-one 4-phosphate + Formate (R07281, EC 4.1.99.12). Catalysed by 3,4-dihydroxy 2-butanone 4-phosphate synthase / GTP cyclohydrolase II: G8759_05385.
Step 6: 5-Amino-6-(1-D-ribitylamino)uracil + L-3,4-Dihydroxybutan-2-one 4-phosphate <=> 6,7-Dimethyl-8-(D-ribityl)lumazine. 5-Amino-6-(1-D-ribitylamino)uracil + L-3,4-Dihydroxybutan-2-one 4-phosphate <=> 6,7-Dimethyl-8-(D-ribityl)lumazine + 2 H2O + Orthophosphate (R04457, EC 2.5.1.78). Catalysed by 6,7-dimethyl-8-ribityllumazine synthase: G8759_02505.
Step 7: 6,7-Dimethyl-8-(D-ribityl)lumazine <=> Riboflavin. 2 6,7-Dimethyl-8-(D-ribityl)lumazine <=> Riboflavin + 5-Amino-6-(1-D-ribitylamino)uracil (R00066, EC 2.5.1.9). Catalysed by riboflavin synthase: G8759_11685.
Step 8: Riboflavin <=> FMN. ATP + Riboflavin <=> ADP + FMN (R00549, EC 2.7.1.26). Catalysed by riboflavin kinase / FMN adenylyltransferase: G8759_13425.
Step 9: FMN <=> FAD. ATP + FMN <=> Diphosphate + FAD (R00161, EC 2.7.7.2). Catalysed by riboflavin kinase / FMN adenylyltransferase: G8759_13425.

Menaquinone biosynthesis, chorismate (+ polyprenyl-PP) => menaquinol (module M00116, partly present):
Step 1: Chorismate <=> Isochorismate (R01717, EC 5.4.4.2). Catalysed by isochorismate synthase: G8759_30450.
Step 2: Isochorismate <=> 2-Succinyl-5-enolpyruvyl-6-hydroxy-3-cyclohexene-1-carboxylate. Isochorismate + 2-Oxoglutarate <=> 2-Succinyl-5-enolpyruvyl-6-hydroxy-3-cyclohexene-1-carboxylate + CO2 (R08165, EC 2.2.1.9). Catalysed by 2-succinyl-5-enolpyruvyl-6-hydroxy-3-cyclohexene-1-carboxylate synthase: menD (G8759_19140).
Step 3: 2-Succinyl-5-enolpyruvyl-6-hydroxy-3-cyclohexene-1-carboxylate <=> (1R,6R)-6-Hydroxy-2-succinylcyclohexa-2,4-diene-1-carboxylate. Reaction R08166. No gene is listed for this step.
Step 4: (1R,6R)-6-Hydroxy-2-succinylcyclohexa-2,4-diene-1-carboxylate <=> 2-Succinylbenzoate. 2-Succinylbenzoate + H2O <=> (1R,6R)-6-Hydroxy-2-succinylcyclohexa-2,4-diene-1-carboxylate (R04031, EC 4.2.1.113). Catalysed by o-succinylbenzoate synthase: G8759_24750.
Step 5: 2-Succinylbenzoate <=> 2-Succinylbenzoyl-CoA. ATP + 2-Succinylbenzoate + CoA <=> AMP + Diphosphate + 2-Succinylbenzoyl-CoA (R04030, EC 6.2.1.26). Catalysed by o-succinylbenzoate---CoA ligase: G8759_15985.
Step 6: 2-Succinylbenzoyl-CoA <=> 1,4-Dihydroxy-2-naphthoyl-CoA. 2-Succinylbenzoyl-CoA <=> 1,4-Dihydroxy-2-naphthoyl-CoA + H2O (R07263, EC 4.1.3.36). Catalysed by naphthoate synthase: menB (G8759_15970).
Step 7: 1,4-Dihydroxy-2-naphthoyl-CoA <=> 1,4-Dihydroxy-2-naphthoate. 1,4-Dihydroxy-2-naphthoyl-CoA + H2O <=> 1,4-Dihydroxy-2-naphthoate + CoA (R07262, EC 3.1.2.28). Catalysed by 1,4-dihydroxy-2-naphthoyl-CoA hydrolase: G8759_30770.
Step 8: 1,4-Dihydroxy-2-naphthoate + all-trans-Polyprenyl diphosphate <=> Demethylmenaquinol. all-trans-Polyprenyl diphosphate + 1,4-Dihydroxy-2-naphthoate <=> Demethylmenaquinol + Diphosphate + CO2 (R10757, EC 2.5.1.74). Catalysed by 1,4-dihydroxy-2-naphthoate polyprenyltransferase: G8759_07275.
Step 9: Demethylmenaquinol <=> Menaquinol. Demethylmenaquinol + S-Adenosyl-L-methionine <=> Menaquinol + S-Adenosyl-L-homocysteine (R09736, EC 2.1.1.163). Catalysed by demethylmenaquinone methyltransferase / 2-methoxy-6-polyprenyl-1,4-benzoquinol methylase: ubiE (G8759_06245).

C5 isoprenoid biosynthesis, non-mevalonate pathway (module M00096, partly present):
Step 1: D-Glyceraldehyde 3-phosphate + Pyruvate <=> 1-Deoxy-D-xylulose 5-phosphate. Pyruvate + D-Glyceraldehyde 3-phosphate <=> 1-Deoxy-D-xylulose 5-phosphate + CO2 (R05636, EC 2.2.1.7). Catalysed by 1-deoxy-D-xylulose-5-phosphate synthase: dxs (G8759_03260).
Step 2: 1-Deoxy-D-xylulose 5-phosphate <=> 2-C-Methyl-D-erythritol 4-phosphate. 2-C-Methyl-D-erythritol 4-phosphate + NADP+ <=> 1-Deoxy-D-xylulose 5-phosphate + NADPH + H+ (R05688, EC 1.1.1.267). Catalysed by 1-deoxy-D-xylulose-5-phosphate reductoisomerase: G8759_00455.
Step 3: 2-C-Methyl-D-erythritol 4-phosphate <=> 4-(Cytidine 5'-diphospho)-2-C-methyl-D-erythritol. 2-C-Methyl-D-erythritol 4-phosphate + CTP <=> 4-(Cytidine 5'-diphospho)-2-C-methyl-D-erythritol + Diphosphate (R05633, EC 2.7.7.60). Catalysed by 2-C-methyl-D-erythritol 4-phosphate cytidylyltransferase: G8759_12000.
